One subsystem of AGORA2 Lactobacillus brevis DSM 20054, a genome-scale metabolic model of Lactobacillus brevis DSM 20054, version 2.01: 7 reactions and 7 genes.
Reactions are grouped by the subsystem they have in other AGORA2 strains.

- Acetyl-CoA + L-glutamate → N-acetyl-L-glutamate(2-) + CoA + H+ in the cytoplasm. N-acetylglutamate synthase (EC 2.3.1.1), encoded by FC61_RS04895 or FC61_RS06350 or FC61_RS05960 or FC61_RS07830 or FC61_RS06050.
- N(2)-acetyl-L-ornithine + H2O ⇌ Acetate + Ornithine in the cytoplasm. Acetylornithine deacetylase, reversible (EC 3.5.1.14, 3.5.1.16), encoded by FC61_RS10690.
- Carbamoyl phosphate + Ornithine ⇌ L-citrulline + H+ + phosphate in the cytoplasm. ornithine carbamoyltransferase (EC 2.1.3.3), encoded by FC61_RS05810.
- H+ + Ornithine → CO2 + Putrescine in the cytoplasm. Ornithine Decarboxylase (EC 4.1.1.17), no gene assigned.
- S-Adenosylmethioninamine + Putrescine → 5-Methylthioadenosine + H+ + Spermidine in the cytoplasm. Spermidine Synthase (EC 2.5.1.16), no gene assigned.
- L-arginine + H2O → Ornithine + Urea in the cytoplasm. Arginase (EC 3.5.3.1), no gene assigned.
- L-Glutamate 5-semialdehyde → 1-Pyrroline-5-carboxylate + H2O + H+ in the cytoplasm. L-Glutamate 5-Semialdehyde Dehydratase (Spontaneous), no gene assigned.

Subsystem: Urea cycle